alpha-Linolenic acid metabolism - Enterobacter hormaechei subsp. hoffmannii ECR091
KEGG pathway eclc00592
Organism: Enterobacter hormaechei subsp. hoffmannii ECR091 (Prokaryotes > Bacteria > Enterobacteria > Enterobacter)
Derived from the reference map by orthology, which does not show that the pathway is active here.
Class: Metabolism > Lipid metabolism

## Reactions
  3-Oxo-OPC8-CoA => OPC6-CoA. OPC6-CoA + Acetyl-CoA <=> CoA + 3-Oxo-OPC8-CoA (R07891, EC 2.3.1.16). Catalysed by acetyl-CoA acyltransferase: fadI (ECR091_15240), fadA (ECR091_21045).
  3-Oxo-OPC6-CoA => OPC4-CoA. OPC4-CoA + Acetyl-CoA <=> CoA + 3-Oxo-OPC6-CoA (R07895, EC 2.3.1.16). Catalysed by acetyl-CoA acyltransferase: fadI, fadA.
  3-Oxo-OPC4-CoA => (+)-7-Isojasmonic acid CoA. (+)-7-Isojasmonic acid CoA + Acetyl-CoA <=> CoA + 3-Oxo-OPC4-CoA (R07899, EC 2.3.1.16). Catalysed by acetyl-CoA acyltransferase: fadI, fadA.

## Other genes on the map
  ECR091_01135: phospholipase
